Tyrosine metabolism in Staphylococcus aureus M0822
Subsystem of AGORA2 Staphylococcus aureus M0822, a genome-scale metabolic model of Staphylococcus aureus M0822, version 2.01. It holds 3 reactions and 4 genes.

1. prephenate dehydrogenase (PPND), EC 1.3.1.12
   NAD+ + Prephenate → 3-(4-hydroxyphenyl)pyruvate + CO2 + NADH  (cytosol)
   Genes: 1213727.3.1236_15.peg

2. Tyrosine Transaminase (TYRTA), EC 2.6.1.1, 2.6.1.5, 2.6.1.57, 2.6.1.9
   2-Oxoglutarate + L-tyrosine ⇌ 3-(4-hydroxyphenyl)pyruvate + L-glutamate  (cytosol)
   Genes: 1213727.3.1868_21.peg or 1213727.3.644_17.peg

3. PrephenateNADP+ oxidoreductase(decarboxylating) (PPND2), EC 1.3.1.13
   NADP+ + Prephenate → 3-(4-hydroxyphenyl)pyruvate + CO2 + NADPH  (cytosol)
   Genes: B463_RS10265

Genes: 1213727.3.1236_15.peg, B463_RS10265, 1213727.3.1868_21.peg, 1213727.3.644_17.peg